MetaCyc:L-tyrosine degradation I in an organism or community that the file does not name
Subsystem of Model Exported from COBRA Toolbox (emilpaulitz/PCM), a genome-scale metabolic model of an organism or community that the file does not name. It holds 3 reactions and 22 genes.

1. L-tyrosine:2-oxoglutarate aminotransferase (R00734), EC 2.6.1.1, 2.6.1.9
   alpha-Ketoglutarate, 2-Oxoglutarate + H+, proton + L-Tyrosine <-> Glutamate + 3-(4-Hydroxyphenyl)pyruvate  (chloroplast)
   Genes: LOC119993178 or LOC119997355 or LOC119997570 or lcl_NC_052235.1_prot_XP_038698720.1_347 or lcl_NC_052235.1_prot_XP_038700229.1_145 or lcl_NC_052240.1_prot_XP_038711474.1_1797 or lcl_NC_052254.1_prot_XP_038695628.1_587 or lcl_NC_052254.1_prot_XP_038696101.1_1814 or lcl_NC_052254.1_prot_XP_038696102.1_1813 or lcl_NC_052254.1_prot_XP_038696103.1_1816 or lcl_NC_052254.1_prot_XP_038696104.1_1815 or lcl_NC_052254.1_prot_XP_038696105.1_1817

2. 4-hydroxyphenylpyruvate:oxygen oxidoreductase (hydroxylating,decarboxylating); 1.13.11.27 (R02521)
   O2, oxygen + 3-(4-Hydroxyphenyl)pyruvate -> CO2, carbon dioxide + Homogentisate  (chloroplast)
   Genes: AT1G06570

3. 4-fumarylacetoacetate fumarylhydrolase (R01364), EC 3.7.1.2
   2 H+, proton + Fumarate + Acetoacetate -> H2O, water + 4-Fumarylacetoacetate  (chloroplast)
   Genes: GRMZM2G177937_T02.CDS or GRMZM2G177937_T01.CDS or GRMZM2G177937_T03.CDS or GRMZM2G088305_T01.CDS or GRMZM2G029566_T02.CDS or GRMZM2G093359_T02.CDS or GRMZM2G029566_T01.CDS or GRMZM2G093359_T01.CDS or GRMZM2G029566_T03.CDS
   Note: Evidence and GPR from Uniprot or BRENDA